# De Novo Triacylglycerol Biosynthesis TG(18:1(9Z)/20:2(11Z,14Z)/22:4(7Z,10Z,13Z,16Z)) (SMP0090540, PW091560)

Organism: Rattus norvegicus
Category: Metabolic

## Description
A triglyceride (TG, triacylglycerol, TAG, or triacylglyceride) is an ester derived from glycerol and three fatty acids. Triglycerides are the main constituents of body fat in humans and other animals, as well as vegetable fat. They are also present in the blood to enable the bidirectional transference of adipose fat and blood glucose from the liver, and are a major component of human skin oils (Wikipedia). De novo biosynthesis of triglycerides is also known as the phosphatidic acid pathway, and it is mainly associated with the liver and adipose tissue. All membrane-localized enzymes are coloured dark green in the image. First, dihydroxyacetone phosphate (or glycerone phosphate) from glycolysis is used by the cytosolic enzyme glycerol-3-phosphate dehydrogenase [NAD(+)] to synthesize sn-glycerol 3-phosphate. Second, the mitochondrial outer membrane enzyme glycerol-3-phosphate acyltransferase esterifies an acyl-group to the sn-1 position of sn-glycerol 3-phosphate to form 1-acyl-sn-glycerol 3-phosphate (lysophosphatidic acid or LPA). The next three steps are localized to the endoplasmic reticulum membrane. The enzyme 1-acyl-sn-glycerol-3-phosphate acyltransferase converts LPA into phosphatidic acid (1,2-diacyl-sn-glycerol 3-phosphate) by esterifying an acyl-group to the sn-2 position of the glycerol backbone. Next, magnesium-dependent phosphatidate phosphatase catalyzes the conversion of phosphatidic acid into diacylglycerol. Last, the enzyme diacylglycerol O-acyltransferase synthesizes triacylglycerol from diacylglycerol and a fatty acyl-CoA.

## Proteins
Glycerol-3-phosphate dehydrogenase [NAD(+)] (Gpd1l, D3ZAP9); Glycerol-3-phosphate acyltransferase 2, mitochondrial (Gpat2, D3ZI76); 1-acylglycerol-3-phosphate O-acyltransferase 1; Lipin 2; Diacylglycerol O-acyltransferase 1 (Dgat1, Q9ERM3)

## Metabolites
Adrenoyl-CoA; Coenzyme A; DG(18:1(9Z)/20:2(11Z,14Z)/0:0); Dihydroxyacetone phosphate; Eicosadienoyl-CoA; Glycerol 3-phosphate; Hydrogen Ion; LPA(18:1(9Z)/0:0); NAD; NADH; Oleoyl-CoA; PA(18:1(9Z)/20:2(11Z,14Z)); Phosphate; TG(18:1(9Z)/20:2(11Z,14Z)/22:4(7Z,10Z,13Z,16Z)); Water

## Reactions
1. NADH + Dihydroxyacetone phosphate + Hydrogen Ion => NAD + Glycerol 3-phosphate; catalysed by Glycerol-3-phosphate dehydrogenase [NAD(+)], cytoplasmic (Gpd1l)
2. Oleoyl-CoA + Glycerol 3-phosphate => Coenzyme A + LPA(18:1(9Z)/0:0); catalysed by Glycerol-3-phosphate acyltransferase 2, mitochondrial (Gpat2)
3. Transport: LPA(18:1(9Z)/0:0) [Mitochondrial Outer Membrane] => LPA(18:1(9Z)/0:0) [Endoplasmic Reticulum Membrane]
4. LPA(18:1(9Z)/0:0) + Eicosadienoyl-CoA => Coenzyme A + PA(18:1(9Z)/20:2(11Z,14Z)); catalysed by 1-acylglycerol-3-phosphate O-acyltransferase 1
5. Water + PA(18:1(9Z)/20:2(11Z,14Z)) => DG(18:1(9Z)/20:2(11Z,14Z)/0:0) + Phosphate; catalysed by Lipin 2
6. DG(18:1(9Z)/20:2(11Z,14Z)/0:0) + Adrenoyl-CoA => Coenzyme A + TG(18:1(9Z)/20:2(11Z,14Z)/22:4(7Z,10Z,13Z,16Z)); catalysed by Diacylglycerol O-acyltransferase (Dgat1)

## Linked pathways
Glycolysis via Dihydroxyacetone phosphate